# Cardiolipin Biosynthesis CL(22:5(7Z,10Z,13Z,16Z,19Z)/20:3(11Z,14Z,17Z)/16:1(9Z)/18:2(9Z,12Z)) (SMP0334714)

Organism: Mus musculus
Category: Metabolite Pathway / Metabolic

## Description
Cardiolipin (CL) is an important component of the inner mitochondrial membrane where it constitutes about 20% of the total lipid composition. It is essential for the optimal function of numerous enzymes that are involved in mitochondrial energy metabolism (Wikipedia). Cardiolipin biosynthesis occurs mainly in the mitochondria, but there also exists an alternative synthesis route for CDP-diacylglycerol that takes place in the endoplasmic reticulum. This second route may supplement this pathway. All membrane-localized enzymes are coloured dark green in the image. First, dihydroxyacetone phosphate (or glycerone phosphate) from glycolysis is used by the cytosolic enzyme glycerol-3-phosphate dehydrogenase [NAD(+)] to synthesize sn-glycerol 3-phosphate. Second, the mitochondrial outer membrane enzyme glycerol-3-phosphate acyltransferase esterifies an acyl-group to the sn-1 position of sn-glycerol 3-phosphate to form 1-acyl-sn-glycerol 3-phosphate (lysophosphatidic acid or LPA). Third, the enzyme 1-acyl-sn-glycerol-3-phosphate acyltransferase converts LPA into phosphatidic acid (PA or 1,2-diacyl-sn-glycerol 3-phosphate) by esterifying an acyl-group to the sn-2 position of the glycerol backbone. PA is then transferred to the inner mitochondrial membrane to continue cardiolipin synthesis. Fourth, magnesium-dependent phosphatidate cytidylyltransferase catalyzes the conversion of PA into CDP-diacylglycerol. Fifth, CDP-diacylglycerol--glycerol-3-phosphate 3-phosphatidyltransferase synthesizes phosphatidylglycerophosphate (PGP). Sixth, phosphatidylglycerophosphatase and protein-tyrosine phosphatase dephosphorylates PGP to form phosphatidylglycerol (PG). Last, cardiolipin synthase catalyzes the synthesis of cardiolipin by transferring a phosphatidyl group from a second CDP-diacylglycerol to PG. It requires a divalent metal cation cofactor.

## Proteins
Glycerol-3-phosphate dehydrogenase [NAD(+)], cytoplasmic (Gpd1, P13707); Glycerol-3-phosphate dehydrogenase [NAD(+)], cytoplasmic (Gpd1, Q5DTS5); 1-Acyl-sn-glycerol-3-phosphate acyltransferase epsilon (Agpat5, Q9D1E8); 1-acyl-sn-glycerol-3-phosphate acyltransferase epsilon (Agpat5, Q8CGN6); Phosphatidate cytidylyltransferase 2 (Cds2, Q99L43); Phosphatidate cytidylyltransferase 2 (Cds2, Q6NSU1); CDP-diacylglycerol--glycerol-3-phosphate 3-phosphatidyltransferase, mitochondrial (Pgs1, Q8BHF7); CDP-diacylglycerol--glycerol-3-phosphate 3-phosphatidyltransferase, mitochondrial (Pgs1, Q8R4R7); Phosphatidylglycerophosphatase and protein-tyrosine phosphatase 1 (Ptpmt1, Q66GT5); Phosphatidylglycerophosphatase and protein-tyrosine phosphatase 1 (Ptpmt1, Q9D622); Glycerol-3-phosphate acyltransferase; Cardiolipin synthase

## Genes in the diagram
Gpam, Crls1

## Metabolites
CDP-DG(16:1(9Z)/18:2(9Z,12Z)); Clupanodonoyl-CoA; Coenzyme A; Cytidine monophosphate; Cytidine triphosphate; Dihydroxyacetone phosphate; Eicosatrienoyl-CoA; Glycerol 3-phosphate; Hydrogen Ion; LysoPA(22:5(7Z,10Z,13Z,16Z,19Z)/0:0); NAD; NADH; PG(16:0/16:0); Phosphate; Pyrophosphate; Water

## Reactions among these elements
1. Dihydroxyacetone phosphate + NADH => Glycerol 3-phosphate + NAD; enzyme: Glycerol-3-phosphate dehydrogenase [NAD(+)], cytoplasmic (Gpd1)
2. Clupanodonoyl-CoA + Glycerol 3-phosphate => Coenzyme A + LysoPA(22:5(7Z,10Z,13Z,16Z,19Z)/0:0); enzyme: Glycerol-3-phosphate acyltransferase (Gpam)

## References
PMID 3027100, PMID 3755721, PMID 3015943, PMID 1721057, PMID 16682971, PMID 16141072